KBase model GCF_000182745.2: Peptidoglycan biosynthesis
Organism: Komagataeibacter medellinensis NBRC 3288
7 reactions and 4 genes.
The model file names no subsystems; reactions are grouped by the subsystem or pathway that their identifiers have in BiGG, VMH, KEGG or MetaCyc, so a group may be only a fragment of its pathway.

reaction | equation | compartment | EC | gene rule | PMID
Undecaprenyl-diphosphate phosphohydrolase | H2O + Bactoprenyl diphosphate → Phosphate + 2 H+ + Undecaprenylphosphate | cytosol | 3.6.1.27 | GLX_RS03730 | -
UDPMurAc(oyl-L-Ala-D-gamma-Glu-L-Lys-D-Ala-D-Ala):undecaprenyl-phosphate phospho-N-acetylmuramoyl-pentapeptide-transferase | Undecaprenylphosphate + UDPMurAc(oyl-L-Ala-D-gamma-Glu-L-Lys-D-Ala-D-Ala) ⇌ UMP + MurAc(oyl-L-Ala-D-gamma-Glu-L-Lys-D-Ala-D-Ala)-diphospho- undecaprenol | cytosol | 2.7.8.13 | GLX_RS04280 | -
UDP-N-acetylmuramoyl-L-alanyl-gamma-D-glutamyl-meso-2,6-diaminopimeloyl-D-alanyl-D-alanine:undecaprenyl-phosphate phospho-N-acetylmuramoyl-pentapeptide-transferase | Undecaprenylphosphate + UDP-N-acetylmuramoyl-L-alanyl-D-glutamyl-6-carboxy-L-lysyl-D-alanyl- D-alanine ⇌ UMP + Undecaprenyl-diphospho-N-acetylmuramoyl-L-alanyl-D-glutamyl-meso-2-6-diaminopimeloyl-D-alanyl-D-alanine | cytosol | 2.7.8.13 | GLX_RS04280 | -
UDP-N-acetyl-D-glucosamine:undecaprenyl-diphospho-N-acetylmuramoyl-L-alanyl-gamma-D-glutamyl-meso-2,6-diaminopimeloyl-D-alanyl-D-alanine 4-beta-N-acetylglucosaminlytransferase | UDP-N-acetylglucosamine + Undecaprenyl-diphospho-N-acetylmuramoyl-L-alanyl-D-glutamyl-meso-2-6-diaminopimeloyl-D-alanyl-D-alanine ⇌ UDP + Undecaprenyl-diphospho-N-acetylmuramoyl--N-acetylglucosamine-L-ala-D-glu-meso-2-6-diaminopimeloyl-D-ala-D-ala | cytosol | 2.4.1.227 | GLX_RS04295 | -
Undecaprenyl-diphospho-N-acetylmuramoyl-(N-acetylglucosamine)- | ATP + NH3 + Undecaprenyl-diphospho-N-acetylmuramoyl--N-acetylglucosamine-L-ala-D-glu-meso-2-6-diaminopimeloyl-D-ala-D-ala → ADP + Phosphate + H+ + Undecaprenyl-diphospho-N-acetylmuramoyl-(N-acetylglucosamine)-L-alanyl-D-glutaminyl-meso-2,6-diaminopimeloyl-D-alanyl-D-alanine | cytosol | 6.3.1.2 | GLX_RS10940 | -
UDP-N-acetyl-D-glucosamine:N-acetyl-alpha-D-muramyl(oyl-L-Ala-gamma-D-Glu-L-Lys-D-Ala-D-Ala)-diphosphoundecaprenol 4-beta-N-acetylglucosaminlytransferase | UDP-N-acetylglucosamine + MurAc(oyl-L-Ala-D-gamma-Glu-L-Lys-D-Ala-D-Ala)-diphospho- undecaprenol ⇌ UDP + Undecaprenyl-diphospho-N-acetylmuramoyl-(N-acetylglucosamine)-L-alanyl-gamma-D-glutamyl-L-lysyl-D-alanyl-D-alanine | cytosol | 2.4.1.227 | GLX_RS04295 | -
Undecaprenyl-diphospho-N-acetylmuramoyl-(N-acetylglucosamine)-L-alanyl-gamma-D-glutamyl-L-lysyl-D-alanyl-D-alanine:ammonia ligase (ADP-forming) | ATP + NH3 + Undecaprenyl-diphospho-N-acetylmuramoyl-(N-acetylglucosamine)-L-alanyl-gamma-D-glutamyl-L-lysyl-D-alanyl-D-alanine → ADP + Phosphate + H+ + Undecaprenyl-diphospho-N-acetylmuramoyl-(N-acetylglucosamine)-L-alanyl-D-isoglutaminyl-L-lysyl-D-alanyl-D-alanine | cytosol | 6.3.5.- | GLX_RS10940 | -